Organism: Bos taurus
Category: Metabolite Pathway / Metabolic
Propagated by homology from SMP0032026

Summary:
A triglyceride (TG, triacylglycerol, TAG, or triacylglyceride) is an ester derived from glycerol and three fatty acids. Triglycerides are the main constituents of body fat in humans and other animals, as well as vegetable fat. They are also present in the blood to enable the bidirectional transference of adipose fat and blood glucose from the liver, and are a major component of human skin oils (Wikipedia). De novo biosynthesis of triglycerides is also known as the phosphatidic acid pathway, and it is mainly associated with the liver and adipose tissue. All membrane-localized enzymes are coloured dark green in the image. First, dihydroxyacetone phosphate (or glycerone phosphate) from glycolysis is used by the cytosolic enzyme glycerol-3-phosphate dehydrogenase [NAD(+)] to synthesize sn-glycerol 3-phosphate. Second, the mitochondrial outer membrane enzyme glycerol-3-phosphate acyltransferase esterifies an acyl-group to the sn-1 position of sn-glycerol 3-phosphate to form 1-acyl-sn-glycerol 3-phosphate (lysophosphatidic acid or LPA). The next three steps are localized to the endoplasmic reticulum membrane. The enzyme 1-acyl-sn-glycerol-3-phosphate acyltransferase converts LPA into phosphatidic acid (1,2-diacyl-sn-glycerol 3-phosphate) by esterifying an acyl-group to the sn-2 position of the glycerol backbone. Next, magnesium-dependent phosphatidate phosphatase catalyzes the conversion of phosphatidic acid into diacylglycerol. Last, the enzyme diacylglycerol O-acyltransferase synthesizes triacylglycerol from diacylglycerol and a fatty acyl-CoA.

Proteins:
Glycerol-3-phosphate dehydrogenase [NAD(+)], cytoplasmic (GPD1, Q5EA88); Dihydroxyacetone phosphate acyltransferase (GNPAT, A4IF87); Lipin 1 (LPIN1, E1BPE8); Diacylglycerol O-acyltransferase 1 (DGAT1, Q8MK44); 1-acyl-sn-glycerol-3-phosphate acyltransferase alpha (AGPAT1, Q95JH2)

Metabolites:
Anteisoheneicosanoyl-CoA; Coenzyme A; DG(10:0/a-21:0/0:0); Decanoyl-CoA; Dihydroxyacetone phosphate; Glycerol 3-phosphate; Hydrogen Ion; Isododecanoyl-CoA; LPA(10:0/0:0); NAD; NADH; PA(10:0/a-21:0); Phosphate; TG(10:0/a-21:0/i-12:0); Water

Reactions and transport:
1. NADH + Dihydroxyacetone phosphate + Hydrogen Ion => NAD + Glycerol 3-phosphate; catalyst: Glycerol-3-phosphate dehydrogenase [NAD(+)], cytoplasmic (GPD1)
2. Decanoyl-CoA + Glycerol 3-phosphate => Coenzyme A + LPA(10:0/0:0); catalyst: Dihydroxyacetone phosphate acyltransferase (GNPAT)
3. Transport: LPA(10:0/0:0) [Mitochondrial Outer Membrane] => LPA(10:0/0:0) [Endoplasmic Reticulum Membrane]
4. Anteisoheneicosanoyl-CoA + LPA(10:0/0:0) => Coenzyme A + PA(10:0/a-21:0); catalyst: 1-acyl-sn-glycerol-3-phosphate acyltransferase alpha (AGPAT1)
5. Water + PA(10:0/a-21:0) => DG(10:0/a-21:0/0:0) + Phosphate; catalyst: Lipin 1 (LPIN1)
6. Isododecanoyl-CoA + DG(10:0/a-21:0/0:0) => Coenzyme A + TG(10:0/a-21:0/i-12:0); catalyst: Diacylglycerol O-acyltransferase 1 (DGAT1)

Linked pathways:
Glycolysis via Dihydroxyacetone phosphate

References:
PMID 8944226, PMID 16305752, PMID 11860120, PMID 19393038, PMID 11827942, PMID 12077321

Pathway: De Novo Triacylglycerol Biosynthesis TG(10:0/a-21:0/i-12:0) (SMP0108820, PW109863)